Metabolism of other amino acids in Homo sapiens
Subsystem of blankName (QuantitativeBiology/ai-hackathon-humangem), a genome-scale metabolic model of Homo sapiens. It holds 23 reactions and 28 genes.

reaction | equation | compartment | EC | gene rule | PMID
MAR07128: ATP:selenate adenylyltransferase | ATP + H+ + selenate → adenylylselenate + PPi | cytosol | 2.7.7.4 | PAPSS1 or PAPSS2 | -
MAR07129: ATP:adenylylsulfate 3'-phosphotransferase | adenylylselenate + ATP → 3-phosphoadenylylselenate + ADP + H+ | cytosol | 2.7.1.25 | PAPSS1 or PAPSS2 | -
MAR07130 | 3-phosphoadenylylselenate + NADPH → H+ + NADP+ + PAP + selenite | cytosol | - | - | -
MAR07131: hydrogen selenide:NADP+ oxidoreductase | 4 H+ + 3 NADPH + selenite ⇌ 3 H2O + 3 NADP+ + selenide | cytosol | 1.8.1.9 | TXNRD2 or TXNRD3 or TXNRD1 | -
MAR07132: ATP:selenide, water phosphotransferase | ATP + H2O + selenide → AMP + Pi + selenophosphate | cytosol | 2.7.9.3 | SEPHS1 or SEPHS2 | -
MAR07133: L-selenocysteine selenide-lyase (L-alanine-forming) | alanine + H+ + pyridoxal-phosphate + selenide ⇌ pyridoxine-phosphate + selenocysteine | cytosol | 4.4.1.16 | SCLY | -
MAR07134: Selenocystathionine Lysteine-lyase (deaminating) | H2O + selenocystathionine ⇌ 2-oxobutyrate + H+ + NH3 + selenocysteine | cytosol | 4.4.1.1 | CTH | -
MAR07137: Selenomethionine methanethiol-lyase (deaminating) | H2O + selenomethionine ⇌ 2-oxobutyrate + H+ + methaneselenol + NH3 | cytosol | 4.4.1.1 | CTH | -
MAR07140: S-Adenosyl-L-methionine:thiol S-methyltransferase | H+ + SAH + se-methyl-L-selenocysteine ⇌ SAM + selenocysteine | cytosol | 2.1.1.9 | - | -
MAR07135: L-Serine hydro-lyase (adding homocysteine) | H2O + selenocystathionine → selenohomocysteine + serine | cytosol | 4.2.1.22 | CBS | -
MAR07136: Se-Adenosylselenohomocysteine hydrolase | H2O + se-adenosyl-L-selenohomocysteine ⇌ adenosine + selenohomocysteine | cytosol | 3.3.1.1 | AHCY or AHCYL2 | -
MAR07138 | H+ + NADPH + O2 + selenomethionine → H2O + NADP+ + selenomethionine-se-oxide | cytosol | 1.14.13.8 | FMO3 or FMO1 or FMO4 or FMO2 or FMO5 | 17173378, 15037206
MAR07139: ATP:L-selenomethione S-adenosyltransferase | ATP + H2O + selenomethionine ⇌ Pi + PPi + se-adenosylselenomethionine | cytosol | 2.5.1.6 | MAT2B or MAT1A or MAT2A | -
MAR07141: Se-methyl-L-selenocysteine methaneselenol-lyase (deaminating | H2O + se-methyl-L-selenocysteine → H+ + methaneselenol + NH3 + pyruvate | cytosol | 4.4.1.16 | SCLY | -
MAR07620: Selenomethionine:tRNAMet ligase (AMP-forming) | ATP + selenomethionine + tRNA(met) → AMP + PPi + selenomethionyl-tRNA(met) | cytosol | 6.1.1.10 | MARS1 or MARS2 | -
MAR07647: D-alanine:oxygen oxidoreductase (deaminating) | D-alanine + FAD + H2O → FADH2 + H+ + NH3 + pyruvate | peroxisome | 1.4.3.3 | DAO | -
MAR08640 | DNA + se-adenosylselenomethionine → DNA-5-methylcytosine + H+ + se-adenosyl-L-selenohomocysteine | nucleus | 2.1.1.37 | (DNMT3B and DNMT1) or TRDMT1 or DNMT3A or DNMT3L | -
MAR08689: D-Arginine:oxygen oxidoreductase (deaminating) | D-arginine + FAD + H2O → 5-guanidino-2-oxopentanoate + FADH2 + H+ + NH3 | peroxisome | 1.4.3.3 | DAO | -
MAR08690: D-Ornithine:oxygen oxidoreductase (deaminating) | D-ornithine + FAD + H2O → 5-amino-2-oxopentanoic acid + FADH2 + H+ + NH3 | peroxisome | 1.4.3.3 | DAO | -
MAR04011: Methionine Synthase | 5-methyl-THF + selenohomocysteine → H+ + THF + selenomethionine | nucleus | 2.1.1.13 | - | -
MAR04013: Methionine Synthase | 5-methyl-THF + selenohomocysteine → H+ + selenomethionine + THF | endoplasmic reticulum | 2.1.1.13 | - | -
MAR04009: Flavin-Containing Monooxygenase | H+ + NADPH + O2 + selenomethionine → H2O + NADP+ + selenomethionine-se-oxide | endoplasmic reticulum | 1.14.13.8 | FMO3 or FMO1 or FMO4 or FMO2 or FMO5 | -
MAR13083 | H+ + hypotaurine + NADH + O2 → H2O + NAD+ + taurine | cytosol | - | FMO1 | 32156684

Genes: PAPSS1, PAPSS2, TXNRD2, TXNRD3, TXNRD1, SEPHS1, SEPHS2, SCLY, CTH, CBS, AHCY, AHCYL2, FMO3, FMO1, FMO4, FMO2, FMO5, MAT2B, MAT1A, MAT2A, MARS1, MARS2, DAO, DNMT3B, DNMT1, TRDMT1, DNMT3A, DNMT3L